Organism: Mus musculus
Category: Metabolic
Propagated by homology from PW033805

Description:
A triglyceride (TG, triacylglycerol, TAG, or triacylglyceride) is an ester derived from glycerol and three fatty acids. Triglycerides are the main constituents of body fat in humans and other animals, as well as vegetable fat. They are also present in the blood to enable the bidirectional transference of adipose fat and blood glucose from the liver, and are a major component of human skin oils (Wikipedia). De novo biosynthesis of triglycerides is also known as the phosphatidic acid pathway, and it is mainly associated with the liver and adipose tissue. All membrane-localized enzymes are coloured dark green in the image. First, dihydroxyacetone phosphate (or glycerone phosphate) from glycolysis is used by the cytosolic enzyme glycerol-3-phosphate dehydrogenase [NAD(+)] to synthesize sn-glycerol 3-phosphate. Second, the mitochondrial outer membrane enzyme glycerol-3-phosphate acyltransferase esterifies an acyl-group to the sn-1 position of sn-glycerol 3-phosphate to form 1-acyl-sn-glycerol 3-phosphate (lysophosphatidic acid or LPA). The next three steps are localized to the endoplasmic reticulum membrane. The enzyme 1-acyl-sn-glycerol-3-phosphate acyltransferase converts LPA into phosphatidic acid (1,2-diacyl-sn-glycerol 3-phosphate) by esterifying an acyl-group to the sn-2 position of the glycerol backbone. Next, magnesium-dependent phosphatidate phosphatase catalyzes the conversion of phosphatidic acid into diacylglycerol. Last, the enzyme diacylglycerol O-acyltransferase synthesizes triacylglycerol from diacylglycerol and a fatty acyl-CoA.

Proteins:
Diacylglycerol O-acyltransferase 1 (Dgat1, Q9Z2A7); Glycerol-3-phosphate acyltransferase 1, mitochondrial (Gpam, Q61586); Phosphatidate phosphatase LPIN1 (Lpin1, Q91ZP3); 1-acyl-sn-glycerol-3-phosphate acyltransferase beta (Agpat2, Q8K3K7); Glycerol-3-phosphate dehydrogenase [NAD(+)], cytoplasmic (Gpd1, P13707)

Metabolites:
Coenzyme A; DG(16:1(9Z)/20:3(8Z,11Z,14Z)/0:0); Dihomo-gamma-Linolenoyl-CoA; Dihydroxyacetone phosphate; Glycerol 3-phosphate; Hydrogen Ion; LPA(16:1(9Z)/0:0); NAD; NADH; Osbondoyl-CoA; PA(16:1(9Z)/20:3(8Z,11Z,14Z)); Palmitoleyl-CoA; Phosphate; TG(16:1(9Z)/20:3(8Z,11Z,14Z)/22:5(4Z,7Z,10Z,13Z,16Z)); Water

Reactions and transport:
1. NADH + Dihydroxyacetone phosphate + Hydrogen Ion => NAD + Glycerol 3-phosphate; catalyst: Glycerol-3-phosphate dehydrogenase [NAD(+)], cytoplasmic (Gpd1)
2. Palmitoleyl-CoA + Glycerol 3-phosphate => Coenzyme A + LPA(16:1(9Z)/0:0); catalyst: Glycerol-3-phosphate acyltransferase 1, mitochondrial (Gpam)
3. Transport: LPA(16:1(9Z)/0:0) [Mitochondrial Outer Membrane] => LPA(16:1(9Z)/0:0) [Endoplasmic Reticulum Membrane]
4. LPA(16:1(9Z)/0:0) + Dihomo-gamma-Linolenoyl-CoA => Coenzyme A + PA(16:1(9Z)/20:3(8Z,11Z,14Z)); catalyst: 1-acyl-sn-glycerol-3-phosphate acyltransferase beta (Agpat2)
5. Water + PA(16:1(9Z)/20:3(8Z,11Z,14Z)) => Phosphate + DG(16:1(9Z)/20:3(8Z,11Z,14Z)/0:0); catalyst: Phosphatidate phosphatase LPIN1 (Lpin1)
6. Osbondoyl-CoA + DG(16:1(9Z)/20:3(8Z,11Z,14Z)/0:0) => Coenzyme A + TG(16:1(9Z)/20:3(8Z,11Z,14Z)/22:5(4Z,7Z,10Z,13Z,16Z)); catalyst: Diacylglycerol O-acyltransferase 1 (Dgat1)

Linked pathways:
Glycolysis via Dihydroxyacetone phosphate

References:
PMID 8944226

Pathway: De Novo Triacylglycerol Biosynthesis TG(16:1(9Z)/20:3(8Z,11Z,14Z)/22:5(4Z,7Z,10Z,13Z,16Z)) (SMP0065714, PW066724)